Pathway: Folate biosynthesis - Pseudomonas aeruginosa B18
KEGG pathway sech00790
Organism: Pseudomonas aeruginosa B18 (Prokaryotes > Bacteria > other Gammaproteobacteria > Pseudomonas)
Derived from the reference map by orthology, which does not show that the pathway is active here.
Class: Metabolism > Metabolism of cofactors and vitamins

Tetrahydrofolate biosynthesis, GTP => THF (module M00126, complete in this genome):
(1) GTP => Formamidopyrimidine nucleoside triphosphate. GTP + H2O <=> Formamidopyrimidine nucleoside triphosphate (R00428, EC 3.5.4.16). Catalysed by GTP cyclohydrolase IA: B18_00240, B18_20185; GTP cyclohydrolase IB: B18_08065.
(2) Formamidopyrimidine nucleoside triphosphate => 2,5-Diaminopyrimidine nucleoside triphosphate. Formamidopyrimidine nucleoside triphosphate + H2O <=> 2,5-Diaminopyrimidine nucleoside triphosphate + Formate (R05046, EC 3.5.4.16). Catalysed by GTP cyclohydrolase IA: B18_00240, B18_20185; GTP cyclohydrolase IB: B18_08065.
(3) 2,5-Diaminopyrimidine nucleoside triphosphate <=> 2,5-Diamino-6-(5'-triphosphoryl-3',4'-trihydroxy-2'-oxopentyl)-amino-4-oxopyrimidine (R05048, EC 3.5.4.16). Catalysed by GTP cyclohydrolase IA: B18_00240, B18_20185; GTP cyclohydrolase IB: B18_08065.
(4) 2,5-Diamino-6-(5'-triphosphoryl-3',4'-trihydroxy-2'-oxopentyl)-amino-4-oxopyrimidine => 7,8-Dihydroneopterin 3'-triphosphate. 7,8-Dihydroneopterin 3'-triphosphate + H2O <=> 2,5-Diamino-6-(5'-triphosphoryl-3',4'-trihydroxy-2'-oxopentyl)-amino-4-oxopyrimidine (R04639, EC 3.5.4.16). Catalysed by GTP cyclohydrolase IA: B18_00240, B18_20185; GTP cyclohydrolase IB: B18_08065.
(5) 7,8-Dihydroneopterin 3'-triphosphate => Dihydroneopterin phosphate. Reaction R04638. No gene is listed for this step.
(6) Dihydroneopterin phosphate => 7,8-Dihydroneopterin. Reaction R04621. No gene is listed for this step.
- Alternative to steps 5-6: 7,8-Dihydroneopterin 3'-triphosphate => 7,8-Dihydroneopterin. 7,8-Dihydroneopterin 3'-triphosphate + 3 H2O <=> 7,8-Dihydroneopterin + 3 Orthophosphate (R04620, EC 3.1.3.1). Catalysed by alkaline phosphatase: B18_29470; alkaline phosphatase D: B18_02590.
(7) 7,8-Dihydroneopterin => 6-(Hydroxymethyl)-7,8-dihydropterin. 7,8-Dihydroneopterin <=> Glycolaldehyde + 6-(Hydroxymethyl)-7,8-dihydropterin (R03504, EC 4.1.2.25). Catalysed by 7,8-dihydroneopterin aldolase/epimerase/oxygenase: B18_04945.
(8) 6-(Hydroxymethyl)-7,8-dihydropterin => 6-Hydroxymethyl-7,8-dihydropterin diphosphate. ATP + 6-(Hydroxymethyl)-7,8-dihydropterin <=> AMP + 6-Hydroxymethyl-7,8-dihydropterin diphosphate (R03503, EC 2.7.6.3). Catalysed by 2-amino-4-hydroxy-6-hydroxymethyldihydropteridine diphosphokinase: B18_04940, B18_12315.
(9) From the product of step 7: 6-(Hydroxymethyl)-7,8-dihydropterin => Dihydropteroate. 6-(Hydroxymethyl)-7,8-dihydropterin + 4-Aminobenzoate <=> Dihydropteroate + H2O (R03066, EC 2.5.1.15). Catalysed by dihydropteroate synthase: B18_12200.
(10) From the product of step 8: 6-Hydroxymethyl-7,8-dihydropterin diphosphate => Dihydropteroate. 6-Hydroxymethyl-7,8-dihydropterin diphosphate + 4-Aminobenzoate <=> Diphosphate + Dihydropteroate (R03067, EC 2.5.1.15). Catalysed by dihydropteroate synthase: B18_12200.
(11) Dihydropteroate => Dihydrofolate. ATP + Dihydropteroate + L-Glutamate <=> ADP + Orthophosphate + Dihydrofolate (R02237, EC 6.3.2.12, 6.3.2.17). Catalysed by dihydrofolate synthase / folylpolyglutamate synthase: B18_28545.
(12) Dihydrofolate <=> Tetrahydrofolate. Tetrahydrofolate + NAD+ <=> Dihydrofolate + NADH + H+ (R00936, EC 1.5.1.3). Catalysed by dihydrofolate reductase: B18_06125; dihydromonapterin reductase / dihydrofolate reductase: B18_00235. Alternatively: Tetrahydrofolate + NADP+ <=> Dihydrofolate + NADPH + H+ (R00939, EC 1.5.1.3). Catalysed by dihydrofolate reductase: B18_06125; dihydromonapterin reductase / dihydrofolate reductase: B18_00235.

PreQ1 biosynthesis, GTP => 7-Aminomethyl-7-deazaguanine (module M00988, complete in this genome):
(1) GTP => Formamidopyrimidine nucleoside triphosphate. Reaction R00428 (B18_00240, B18_20185, B18_08065), as in step 1 of module M00126.
(2) Formamidopyrimidine nucleoside triphosphate => 2,5-Diaminopyrimidine nucleoside triphosphate. Reaction R05046 (B18_00240, B18_20185, B18_08065), as in step 2 of module M00126.
(3) 2,5-Diaminopyrimidine nucleoside triphosphate => 2,5-Diamino-6-(5'-triphosphoryl-3',4'-trihydroxy-2'-oxopentyl)-amino-4-oxopyrimidine. Reaction R05048 (B18_00240, B18_20185, B18_08065), as in step 3 of module M00126.
(4) 2,5-Diamino-6-(5'-triphosphoryl-3',4'-trihydroxy-2'-oxopentyl)-amino-4-oxopyrimidine => 7,8-Dihydroneopterin 3'-triphosphate. Reaction R04639 (B18_00240, B18_20185, B18_08065), as in step 4 of module M00126.
(5) 7,8-Dihydroneopterin 3'-triphosphate => 6-Carboxy-5,6,7,8-tetrahydropterin. 7,8-Dihydroneopterin 3'-triphosphate + H2O <=> 6-Carboxy-5,6,7,8-tetrahydropterin + Acetaldehyde + Triphosphate (R09959, EC 4.1.2.50). Catalysed by 6-pyruvoyltetrahydropterin/6-carboxytetrahydropterin synthase: B18_25780.
(6) 6-Carboxy-5,6,7,8-tetrahydropterin => 7-Carboxy-7-carbaguanine. 6-Carboxy-5,6,7,8-tetrahydropterin <=> 7-Carboxy-7-carbaguanine + Ammonia (R10002, EC 4.3.99.3). Catalysed by 7-carboxy-7-deazaguanine synthase: B18_16555.
(7) 7-Carboxy-7-carbaguanine => 7-Cyano-7-carbaguanine. 2 ATP + Ammonia + 7-Carboxy-7-carbaguanine <=> 2 AMP + 2 Diphosphate + 7-Cyano-7-carbaguanine (R09978, EC 6.3.4.20). Catalysed by 7-cyano-7-deazaguanine synthase: B18_16560.
(8) 7-Cyano-7-carbaguanine => 7-Aminomethyl-7-carbaguanine. 7-Aminomethyl-7-carbaguanine + 2 NADP+ <=> 7-Cyano-7-carbaguanine + 2 NADPH + 2 H+ (R07605, EC 1.7.1.13). Catalysed by 7-cyano-7-deazaguanine reductase: B18_26930.

Molybdenum cofactor biosynthesis, GTP => molybdenum cofactor (module M00880, complete in this genome):
(1) GTP => (8S)-3',8-Cyclo-7,8-dihydroguanosine 5'-triphosphate. GTP + S-Adenosyl-L-methionine + Reduced acceptor <=> (8S)-3',8-Cyclo-7,8-dihydroguanosine 5'-triphosphate + 5'-Deoxyadenosine + L-Methionine + Acceptor (R09394, EC 4.1.99.22). Catalysed by GTP 3',8-cyclase: B18_02375, B18_19300.
(2) (8S)-3',8-Cyclo-7,8-dihydroguanosine 5'-triphosphate => Precursor Z. (8S)-3',8-Cyclo-7,8-dihydroguanosine 5'-triphosphate + H2O <=> Precursor Z + Diphosphate (R11372, EC 4.6.1.17). Catalysed by cyclic pyranopterin monophosphate synthase: B18_02630.
(3) Precursor Z => Molybdopterin. Precursor Z + 2 Thiocarboxy-[sulfur-carrier protein] <=> Molybdopterin + 2 Sulfur-carrier protein (R09395, EC 2.8.1.12). Catalysed by molybdopterin synthase catalytic subunit: B18_02620.
(4) Molybdopterin => Adenylated molybdopterin. ATP + Molybdopterin <=> Diphosphate + Adenylated molybdopterin (R09726, EC 2.7.7.75). Catalysed by molybdopterin adenylyltransferase: B18_02615, B18_28120.
(5) Adenylated molybdopterin => Molybdoenzyme molybdenum cofactor. Adenylated molybdopterin + Molybdate <=> Molybdoenzyme molybdenum cofactor + AMP + H2O (R09735, EC 2.10.1.1). Catalysed by molybdopterin molybdotransferase: B18_02610, B18_28115.

Further reactions:
- GTP => 2,5-Diamino-6-(5-phospho-D-ribosylamino)pyrimidin-4(3H)-one. GTP + 4 H2O <=> Formate + 2,5-Diamino-6-(5-phospho-D-ribosylamino)pyrimidin-4(3H)-one + 2 Orthophosphate (R00425, EC 3.5.4.25). Catalysed by GTP cyclohydrolase II: B18_03340; 3,4-dihydroxy 2-butanone 4-phosphate synthase / GTP cyclohydrolase II: B18_03375.
- 7,8-Dihydroneopterin 3'-triphosphate => 6-Pyruvoyltetrahydropterin. 7,8-Dihydroneopterin 3'-triphosphate <=> 6-Pyruvoyltetrahydropterin + Triphosphate (R04286, EC 4.2.3.12). Catalysed by 6-pyruvoyltetrahydropterin/6-carboxytetrahydropterin synthase: B18_25780.
- 7,8-Dihydroneopterin 3'-triphosphate <=> 7,8-Dihydromonapterin 3'-triphosphate (R11082, EC 5.1.99.7). Catalysed by D-erythro-7,8-dihydroneopterin triphosphate epimerase: B18_00245.
- 7,8-Dihydroneopterin => 7,8-Dihydroxanthopterin. 7,8-Dihydroneopterin + Oxygen <=> 7,8-Dihydroxanthopterin + Formate + Glycolaldehyde (R11037, EC 1.13.11.81). Catalysed by 7,8-dihydroneopterin aldolase/epimerase/oxygenase: B18_04945.
- 7,8-Dihydroneopterin <=> 7,8-Dihydromonapterin (R11073, EC 5.1.99.8). Catalysed by 7,8-dihydroneopterin aldolase/epimerase/oxygenase: B18_04945.
- 7,8-Dihydromonapterin => 5,6,7,8-Tetrahydromonapterin. 5,6,7,8-Tetrahydromonapterin + NADP+ <=> 7,8-Dihydromonapterin + NADPH + H+ (R11019, EC 1.5.1.50). Catalysed by dihydromonapterin reductase / dihydrofolate reductase: B18_00235.
- Dihydrofolate <=> Folate. Dihydrofolate + NAD+ <=> Folate + NADH + H+ (R02235, EC 1.5.1.3). Catalysed by dihydrofolate reductase: B18_06125.
- Folate => Tetrahydrofolate. Tetrahydrofolate + 2 NAD+ <=> Folate + 2 NADH + 2 H+ (R00937, EC 1.5.1.3). Catalysed by dihydrofolate reductase: B18_06125.
- Tetrahydrofolate <=> THF-L-glutamate. ATP + Tetrahydrofolate + L-Glutamate <=> ADP + Orthophosphate + THF-L-glutamate (R00942, EC 6.3.2.17). Catalysed by dihydrofolate synthase / folylpolyglutamate synthase: B18_28545.
- Folate => Tetrahydrofolate. Tetrahydrofolate + 2 NADP+ <=> Folate + 2 NADPH + 2 H+ (R00940, EC 1.5.1.3). Catalysed by dihydrofolate reductase: B18_06125.
- Dihydrofolate <=> Folate. Dihydrofolate + NADP+ <=> Folate + NADPH + H+ (R02236, EC 1.5.1.3). Catalysed by dihydrofolate reductase: B18_06125.
- Tetrahydrobiopterin => 4a-Hydroxytetrahydrobiopterin. L-Phenylalanine + Tetrahydrobiopterin + Oxygen <=> L-Tyrosine + 4a-Hydroxytetrahydrobiopterin (R07211, EC 1.14.16.1). Catalysed by phenylalanine-4-hydroxylase: B18_16010.
- 4a-Hydroxytetrahydrobiopterin => Dihydrobiopterin. 4a-Hydroxytetrahydrobiopterin <=> Dihydrobiopterin + H2O (R04734, EC 4.2.1.96). Catalysed by 4a-hydroxytetrahydrobiopterin dehydratase: B18_16005.
- 7,8-Dihydrobiopterin => Tetrahydrobiopterin. Tetrahydrobiopterin + NADP+ <=> 7,8-Dihydrobiopterin + NADPH + H+ (R11765, EC 1.5.1.3). Catalysed by dihydrofolate reductase: B18_06125.
- Molybdoenzyme molybdenum cofactor => Guanylyl molybdenum cofactor. Molybdoenzyme molybdenum cofactor + GTP <=> Guanylyl molybdenum cofactor + Diphosphate (R11581, EC 2.7.7.77). Catalysed by molybdenum cofactor guanylyltransferase: B18_28125.
- Molybdoenzyme molybdenum cofactor => Cytidylyl molybdenum cofactor. Molybdoenzyme molybdenum cofactor + CTP <=> Cytidylyl molybdenum cofactor + Diphosphate (R11582, EC 2.7.7.76). Catalysed by molybdenum cofactor cytidylyltransferase: B18_12925.
- Chorismate => 4-Amino-4-deoxychorismate. Chorismate + L-Glutamine <=> 4-Amino-4-deoxychorismate + L-Glutamate (R01716, EC 2.6.1.85). Catalysed by para-aminobenzoate synthetase component I: B18_20615.
- 4-Amino-4-deoxychorismate => 4-Aminobenzoate. 4-Amino-4-deoxychorismate <=> 4-Aminobenzoate + Pyruvate (R05553, EC 4.1.3.38). Catalysed by 4-amino-4-deoxychorismate lyase: B18_27790.
- THF-polyglutamate <=> THF-polyglutamate. ATP + THF-polyglutamate(n) + L-Glutamate <=> ADP + Orthophosphate + THF-polyglutamate(n+1) (R04241, EC 6.3.2.17). Catalysed by dihydrofolate synthase / folylpolyglutamate synthase: B18_28545.

Modules complete in this genome:
- Tetrahydrofolate biosynthesis, GTP => THF (M00126)
- Molybdenum cofactor biosynthesis, GTP => molybdenum cofactor (M00880)
- PreQ1 biosynthesis, GTP => 7-Aminomethyl-7-deazaguanine (M00988)
